AGORA2 Escherichia coli O157 H7 str EC1212: Pyrimidine synthesis
Organism: Escherichia coli O157 H7 str EC1212
23 reactions and 17 genes.

1. Carbamoyl-Phosphate Synthase (Glutamine-Hydrolysing) (CBPS), EC 6.3.5.5
   2 ATP + L-glutamine + H2O + Bicarbonate => 2 ADP + Carbamoyl phosphate + L-glutamate + 2 H+ + phosphate  (cytosol)
   Genes: 941435.3.1861_1.peg or 941435.3.1862_4.peg
   Rhea 18636; KEGG R00575; MetaNetX MNXR96485

2. aspartate carbamoyltransferase (ASPCT), EC 2.1.3.2
   L-aspartate + Carbamoyl phosphate => N-Carbamoyl-L-aspartate + H+ + phosphate  (cytosol)
   Genes: 941435.3.2043_5.peg
   Rhea 20016; KEGG R01397; MetaNetX MNXR96080

3. Dihydroorotase (DHORTS), EC 3.5.2.3
   (S)-dihydroorotate + H2O <=> N-Carbamoyl-L-aspartate + H+  (cytosol)
   Genes: 941435.3.3637_6.peg
   Rhea 24299; KEGG R01993; MetaNetX MNXR97428

4. CTP Synthase (Glutamine) (CTPS2), EC 6.3.4.2
   ATP + L-glutamine + H2O + UTP => ADP + CTP + L-glutamate + 2 H+ + phosphate  (cytosol)
   Genes: 941435.3.4102_19.peg
   Rhea 26429; KEGG R00573; MetaNetX MNXR96945

5. dihydoorotic acid dehydrogenase (quinone8) (DHORD2), EC 1.3.5.2
   (S)-dihydroorotate + Ubiquinone-8 => Orotate + Ubiquinol-8  (cytosol)
   Genes: 941435.3.486_12.peg
   MetaNetX MNXR68704

6. Orotidine-5-phosphate pyrophosphate phosphoribosyltransferase (OROTPT), EC 2.4.2.10
   Orotate + 5-Phospho-alpha-D-ribose 1-diphosphate => Orotidine 5-phosphate + Diphosphate  (cytosol)
   Genes: 941435.3.2753_13.peg
   MetaNetX MNXR69599

7. Orotidine-5-Phosphate Decarboxylase (OMPDC), EC 4.1.1.23
   H+ + Orotidine 5-phosphate => CO2 + UMP  (cytosol)
   Genes: 941435.3.3442_14.peg
   Rhea 11599; KEGG R00965; MetaNetX MNXR102190

8. dihydroorotic acid (menaquinone-8) (DHORD5), EC 1.3.5.2
   (S)-dihydroorotate + Menaquinone 8 => Menaquinol 8 + Orotate  (cytosol)
   Genes: 941435.3.486_12.peg
   MetaNetX MNXR26702

9. Uridine Kinase (ATP:Uridine) (URIK1), EC 2.7.1.213, 2.7.1.48
   ATP + Uridine => ADP + H+ + UMP  (cytosol)
   Genes: ECOD_RS18400
   KEGG R00964; MetaNetX MNXR105162

10. cytidine kinase (dCTP:Cytidine) (URIK10), EC 2.7.1.48
   Cytidine + dCTP => CMP + dCDP + H+  (cytosol)
   Genes: ECOD_RS18400
   MetaNetX MNXR73903

11. cytidine kinase (dUTP:Cytidine) (URIK11), EC 2.7.1.48
   Cytidine + dUTP => CMP + dUDP + H+  (cytosol)
   Genes: ECOD_RS18400
   MetaNetX MNXR73904

12. cytidine kinase (dATP:Cytidine) (URIK12), EC 2.7.1.48
   Cytidine + dATP => CMP + dADP + H+  (cytosol)
   Genes: ECOD_RS18400
   MetaNetX MNXR59265

13. cytidine kinase (dGTP:Cytidine) (URIK13), EC 2.7.1.48
   Cytidine + dGTP => CMP + dGDP + H+  (cytosol)
   Genes: ECOD_RS18400
   MetaNetX MNXR73843

14. cytidine kinase (dTTP:Cytidine) (URIK14), EC 2.7.1.48
   Cytidine + dTTP => CMP + dTDP + H+  (cytosol)
   Genes: ECOD_RS18400
   MetaNetX MNXR73844

15. uridine kinase (GTP:Uridine) (URIK2), EC 2.7.1.48
   GTP + Uridine => GDP + H+ + UMP  (cytosol)
   Genes: ECOD_RS18400
   KEGG R00968; MetaNetX MNXR105163

16. uridine kinase (ITP:Uridine) (URIK3), EC 2.7.1.48
   ITP(3-) + Uridine => H+ + IDP(3-) + UMP  (cytosol)
   Genes: ECOD_RS18400
   KEGG R00970; MetaNetX MNXR105164

17. uridine kinase (UTP:Uridine) (URIK4), EC 2.7.1.48
   Uridine + UTP => H+ + UDP + UMP  (cytosol)
   Genes: ECOD_RS18400
   MetaNetX MNXR73712

18. uridine kinase (dCTP:Uridine) (URIK5), EC 2.7.1.48
   dCTP + Uridine => dCDP + H+ + UMP  (cytosol)
   Genes: ECOD_RS18400
   MetaNetX MNXR73895

19. uridine kinase (dUTP:Uridine) (URIK6), EC 2.7.1.48
   dUTP + Uridine => dUDP + H+ + UMP  (cytosol)
   Genes: ECOD_RS18400
   MetaNetX MNXR73896

20. uridine kinase (dATP:Uridine) (URIK7), EC 2.7.1.48
   dATP + Uridine => dADP + H+ + UMP  (cytosol)
   Genes: ECOD_RS18400
   MetaNetX MNXR59266

21. uridine kinase (dGTP:Uridine) (URIK8), EC 2.7.1.48
   dGTP + Uridine => dGDP + H+ + UMP  (cytosol)
   Genes: ECOD_RS18400
   MetaNetX MNXR73814

22. uridine kinase (dTTP:Uridine) (URIK9), EC 2.7.1.48
   dTTP + Uridine => dTDP + H+ + UMP  (cytosol)
   Genes: ECOD_RS18400
   MetaNetX MNXR73845

23. yUMP synthetase (YUMPS), EC 4.2.1.70
   alpha-D-Ribose 5-phosphate + uracil <=> H2O + Pseudouridine 5-phosphate  (cytosol)
   Genes: (ECOD_RS20275 and ECOD_RS04585) or (ECOD_RS0127275 and ECOD_RS09330 and ECOD_RS19665 and ECOD_RS16630 and ECOD_RS08485 and ECOD_RS00110)
   MetaNetX MNXR70083